Path2Models BMID000000141710: beta-Alanine metabolism
Organism: Burkholderia phymatum (strain DSM 17167 / STM815)
16 reactions and 37 genes.
The model assigns no subsystems; reactions are grouped by the KEGG pathway of their KEGG reaction, so a group may be only a fragment of its pathway. Arrows are two-way because the pipeline did not curate directions.

1. Propanoyl-CoA:(acceptor) 2,3-oxidoreductase, EC 1.3.8.7, 1.3.99.3
   H(+) + propionyl-CoA(4-) + FAD <-> H(+) + FADH2 + acryloyl-CoA(4-)  (intracellular)
   Genes: Bphy_1987 or Bphy_5044
   KEGG R00924

2. 3-Hydroxypropionyl-CoA hydro-lyase, EC 4.2.1.116, 4.2.1.17
   H2O + acryloyl-CoA(4-) <-> 3-hydroxypropanoyl-CoA(4-)  (intracellular)
   Genes: Bphy_0198 or Bphy_2431 or Bphy_2688 or MetaCyc_GI4Z_1628_MONOMER
   KEGG R03045

3. R03158, EC 3.1.2.4
   H(+) + CoA + 3-hydroxypropanoate <-> 3-hydroxypropanoyl-CoA(4-) + H2O  (intracellular)
   Genes: MetaCyc_GI4Z_1693_MONOMER
   KEGG R03158

4. (R)-Pantoate:beta-alanine ligase (AMP-forming), EC 6.3.2.1
   H(+) + diphosphate(3-) + AMP + (R)-pantothenate <-> beta-alanine zwitterion + ATP + (R)-pantoate  (intracellular)
   Genes: Bphy_2197 or MetaCyc_GI4Z_2247_MONOMER
   KEGG R02473

5. L-Alanine:3-oxopropanoate aminotransferase, EC 2.6.1.18
   3-oxopropanoate + L-alanine zwitterion <-> beta-alanine zwitterion + pyruvate  (intracellular)
   Genes: Bphy_4468 or Bphy_4618 or Bphy_4851 or MetaCyc_GI4Z_4542_MONOMER
   KEGG R00907

6. beta-alanine:2-oxoglutarate aminotransferase, EC 2.6.1.19, 2.6.1.55
   3-oxopropanoate + L-glutamate <-> beta-alanine zwitterion + 2-oxoglutarate  (intracellular)
   Genes: Bphy_4618 or Bphy_4851 or Bphy_4468 or MetaCyc_GI4Z_4692_MONOMER or MetaCyc_GI4Z_4925_MONOMER
   KEGG R00908

7. L-aspartate 1-carboxy-lyase (beta-alanine-forming), EC 4.1.1.11, 4.1.1.15
   H(+) + L-aspartate(1-) <-> CO(2) + beta-alanine zwitterion  (intracellular)
   Genes: Bphy_2198 or MetaCyc_GI4Z_2248_MONOMER
   KEGG R00489

8. 3-aminopropanal:NAD+ oxidoreductase, EC 1.2.1.-, 1.2.1.19, 1.2.1.3, 1.2.1.5, 1.2.1.8
   H2O + 3-ammoniopropanal + NAD(+) <-> 2 H(+) + NADH(2-) + beta-alanine zwitterion  (intracellular)
   Genes: Bphy_0010 or Bphy_2174 or Bphy_3885 or Bphy_4653 or Bphy_4949 or Bphy_5796 or Bphy_6577 or Bphy_6831
   KEGG R00904

9. N-Carbamoyl-beta-alanine amidohydrolase, EC 3.5.1.6
   2 H(+) + H2O + N-carbamoyl-beta-alaninate <-> CO(2) + beta-alanine zwitterion + NH4(+)  (intracellular)
   KEGG R00905

10. 3-Oxopropanoate:NAD+ oxidoreductase (decarboxylating, CoA-acetylating), EC 1.2.1.-, 1.2.1.18, 1.2.1.27
   CoA + 3-oxopropanoate + NAD(+) <-> NADH(2-) + CO(2) + acetyl-CoA(4-)  (intracellular)
   Genes: Bphy_4929 or Bphy_5128 or Bphy_5681 or MetaCyc_GI4Z_5760_MONOMER or MetaCyc_GI4Z_5003_MONOMER or MetaCyc_GI4Z_5206_MONOMER
   KEGG R00705

11. 3-Oxopropanoate:NADP+ oxidoreductase (decarboxylating, CoA-acetylating), EC 1.2.1.-, 1.2.1.18
   CO(2) + acetyl-CoA(4-) + NADPH <-> CoA + 3-oxopropanoate + NADP(+)  (intracellular)
   Genes: Bphy_4929 or Bphy_5128 or Bphy_5681
   KEGG R00706

12. 3-hydroxypropanoate:NAD+ oxidoreductase, EC 1.1.1.59
   H(+) + NADH(2-) + 3-oxopropanoate <-> NAD(+) + 3-hydroxypropanoate  (intracellular)
   Genes: MetaCyc_GI4Z_3119_MONOMER
   KEGG R01608

13. 4-aminobutanal:NAD+ 1-oxidoreductase, EC 1.2.1.-, 1.2.1.19, 1.2.1.3
   H2O + 4-ammoniobutanal + NAD(+) <-> 2 H(+) + NADH(2-) + 4-aminobutanoate  (intracellular)
   Genes: Bphy_0010 or Bphy_2174 or Bphy_3885 or Bphy_4653 or Bphy_4949 or Bphy_5796 or Bphy_6577 or Bphy_6831
   KEGG R02549

14. 5,6-Dihydrouracil:NAD+ oxidoreductase, EC 1.3.1.1
   H(+) + NADH(2-) + uracil <-> 5,6-dihydrouracil + NAD(+)  (intracellular)
   Genes: MetaCyc_GI4Z_1572_MONOMER
   KEGG R00977

15. 5,6-Dihydrouracil amidohydrolase, EC 3.5.2.2
   H2O + 5,6-dihydrouracil <-> H(+) + N-carbamoyl-beta-alaninate  (intracellular)
   Genes: Bphy_1532 or Bphy_4992 or MetaCyc_GI4Z_5066_MONOMER or MetaCyc_GI4Z_1570_MONOMER
   KEGG R02269

16. 5,6-Dihydrouracil:NADP+ oxidoreductase, EC 1.3.1.1, 1.3.1.2
   H(+) + uracil + NADPH <-> NADP(+) + 5,6-dihydrouracil  (intracellular)
   Genes: MetaCyc_GI4Z_1572_MONOMER
   KEGG R00978